Organism: Bos taurus
Category: Metabolic

Summary:
A triglyceride (TG, triacylglycerol, TAG, or triacylglyceride) is an ester derived from glycerol and three fatty acids. Triglycerides are the main constituents of body fat in humans and other animals, as well as vegetable fat. They are also present in the blood to enable the bidirectional transference of adipose fat and blood glucose from the liver, and are a major component of human skin oils (Wikipedia). De novo biosynthesis of triglycerides is also known as the phosphatidic acid pathway, and it is mainly associated with the liver and adipose tissue. All membrane-localized enzymes are coloured dark green in the image. First, dihydroxyacetone phosphate (or glycerone phosphate) from glycolysis is used by the cytosolic enzyme glycerol-3-phosphate dehydrogenase [NAD(+)] to synthesize sn-glycerol 3-phosphate. Second, the mitochondrial outer membrane enzyme glycerol-3-phosphate acyltransferase esterifies an acyl-group to the sn-1 position of sn-glycerol 3-phosphate to form 1-acyl-sn-glycerol 3-phosphate (lysophosphatidic acid or LPA). The next three steps are localized to the endoplasmic reticulum membrane. The enzyme 1-acyl-sn-glycerol-3-phosphate acyltransferase converts LPA into phosphatidic acid (1,2-diacyl-sn-glycerol 3-phosphate) by esterifying an acyl-group to the sn-2 position of the glycerol backbone. Next, magnesium-dependent phosphatidate phosphatase catalyzes the conversion of phosphatidic acid into diacylglycerol. Last, the enzyme diacylglycerol O-acyltransferase synthesizes triacylglycerol from diacylglycerol and a fatty acyl-CoA.

Steps:
1. NADH + Dihydroxyacetone phosphate + Hydrogen Ion => NAD + Glycerol 3-phosphate; catalysed by Glycerol-3-phosphate dehydrogenase [NAD(+)], cytoplasmic (GPD1)
2. Stearoyl-CoA + Glycerol 3-phosphate => Coenzyme A + LPA(18:0/0:0); catalysed by Dihydroxyacetone phosphate acyltransferase (GNPAT)
3. Transport: LPA(18:0/0:0) [Mitochondrial Outer Membrane] => LPA(18:0/0:0) [Endoplasmic Reticulum Membrane]
4. LPA(18:0/0:0) + Erucoyl-CoA => Coenzyme A + PA(18:0/22:1(13Z)); catalysed by 1-acyl-sn-glycerol-3-phosphate acyltransferase alpha (AGPAT1)
5. Water + PA(18:0/22:1(13Z)) => DG(18:0/22:1(13Z)/0:0) + Phosphate; catalysed by Lipin 1 (LPIN1)
6. Tetracosanoyl-CoA + DG(18:0/22:1(13Z)/0:0) => Coenzyme A + TG(18:0/22:1(13Z)/24:0); catalysed by Diacylglycerol O-acyltransferase 1 (DGAT1)

Linked pathways:
Glycolysis via Dihydroxyacetone phosphate

Proteins:
Glycerol-3-phosphate dehydrogenase [NAD(+)], cytoplasmic (GPD1, Q5EA88); Dihydroxyacetone phosphate acyltransferase (GNPAT, A4IF87); Lipin 1 (LPIN1, E1BPE8); Diacylglycerol O-acyltransferase 1 (DGAT1, Q8MK44); 1-acyl-sn-glycerol-3-phosphate acyltransferase alpha (AGPAT1, Q95JH2)

Metabolites:
Coenzyme A; DG(18:0/22:1(13Z)/0:0); Dihydroxyacetone phosphate; Erucoyl-CoA; Glycerol 3-phosphate; Hydrogen Ion; LPA(18:0/0:0); NAD; NADH; PA(18:0/22:1(13Z)); Phosphate; Stearoyl-CoA; TG(18:0/22:1(13Z)/24:0); Tetracosanoyl-CoA; Water

Pathway: De Novo Triacylglycerol Biosynthesis TG(18:0/22:1(13Z)/24:0) (SMP0074819, PW075835)